# Cardiolipin Biosynthesis CL(18:1(9Z)/20:3(11Z,14Z,17Z)/14:0/18:1(9Z)) (SMP0292782)

Organism: Mus musculus
Category: Metabolite Pathway / Metabolic

## Reactions among these elements
1. Dihydroxyacetone phosphate + NADH => Glycerol 3-phosphate + NAD; enzyme: Glycerol-3-phosphate dehydrogenase [NAD(+)], cytoplasmic (Gpd1)
2. Oleoyl-CoA + Glycerol 3-phosphate => Coenzyme A + LysoPA(18:1(9Z)/0:0); enzyme: Glycerol-3-phosphate acyltransferase (Gpam), glycerol-3-phosphate acyltransferase

## Proteins
Glycerol-3-phosphate dehydrogenase [NAD(+)], cytoplasmic (Gpd1, P13707); Glycerol-3-phosphate dehydrogenase [NAD(+)], cytoplasmic (Gpd1, Q5DTS5); 1-Acyl-sn-glycerol-3-phosphate acyltransferase epsilon (Agpat5, Q9D1E8); 1-acyl-sn-glycerol-3-phosphate acyltransferase epsilon (Agpat5, Q8CGN6); Phosphatidate cytidylyltransferase 2 (Cds2, Q99L43); Phosphatidate cytidylyltransferase 2 (Cds2, Q6NSU1); CDP-diacylglycerol--glycerol-3-phosphate 3-phosphatidyltransferase, mitochondrial (Pgs1, Q8BHF7); CDP-diacylglycerol--glycerol-3-phosphate 3-phosphatidyltransferase, mitochondrial (Pgs1, Q8R4R7); Phosphatidylglycerophosphatase and protein-tyrosine phosphatase 1 (Ptpmt1, Q66GT5); Phosphatidylglycerophosphatase and protein-tyrosine phosphatase 1 (Ptpmt1, Q9D622); Glycerol-3-phosphate acyltransferase; Cardiolipin synthase

## Genes in the diagram
Gpam, Crls1

## Metabolites
CDP-DG(14:0/18:1(9Z)); Coenzyme A; Cytidine monophosphate; Cytidine triphosphate; Dihydroxyacetone phosphate; Eicosatrienoyl-CoA; Glycerol 3-phosphate; Hydrogen Ion; LysoPA(18:1(9Z)/0:0); NAD; NADH; Oleoyl-CoA; PG(16:0/16:0); Phosphate; Pyrophosphate; Water

## Description
Cardiolipin (CL) is an important component of the inner mitochondrial membrane where it constitutes about 20% of the total lipid composition. It is essential for the optimal function of numerous enzymes that are involved in mitochondrial energy metabolism (Wikipedia). Cardiolipin biosynthesis occurs mainly in the mitochondria, but there also exists an alternative synthesis route for CDP-diacylglycerol that takes place in the endoplasmic reticulum. This second route may supplement this pathway. All membrane-localized enzymes are coloured dark green in the image. First, dihydroxyacetone phosphate (or glycerone phosphate) from glycolysis is used by the cytosolic enzyme glycerol-3-phosphate dehydrogenase [NAD(+)] to synthesize sn-glycerol 3-phosphate. Second, the mitochondrial outer membrane enzyme glycerol-3-phosphate acyltransferase esterifies an acyl-group to the sn-1 position of sn-glycerol 3-phosphate to form 1-acyl-sn-glycerol 3-phosphate (lysophosphatidic acid or LPA). Third, the enzyme 1-acyl-sn-glycerol-3-phosphate acyltransferase converts LPA into phosphatidic acid (PA or 1,2-diacyl-sn-glycerol 3-phosphate) by esterifying an acyl-group to the sn-2 position of the glycerol backbone. PA is then transferred to the inner mitochondrial membrane to continue cardiolipin synthesis. Fourth, magnesium-dependent phosphatidate cytidylyltransferase catalyzes the conversion of PA into CDP-diacylglycerol. Fifth, CDP-diacylglycerol--glycerol-3-phosphate 3-phosphatidyltransferase synthesizes phosphatidylglycerophosphate (PGP). Sixth, phosphatidylglycerophosphatase and protein-tyrosine phosphatase dephosphorylates PGP to form phosphatidylglycerol (PG). Last, cardiolipin synthase catalyzes the synthesis of cardiolipin by transferring a phosphatidyl group from a second CDP-diacylglycerol to PG. It requires a divalent metal cation cofactor.

## References
PMID 3027100, PMID 3755721, PMID 3015943, PMID 1721057, PMID 16682971, PMID 16141072